Histidine metabolism in Bacillus cereus ATCC 14579
Subsystem of KBase model GCF_000007825.1, a genome-scale metabolic model of Bacillus cereus ATCC 14579. It holds 14 reactions and 16 genes.
The model file names no subsystems; reactions are grouped by the subsystem or pathway that their identifiers have in BiGG, VMH, KEGG or MetaCyc, so a group may be only a fragment of its pathway.

1. 5-Amino-2-oxopentanoate:2-oxoglutarate aminotransferase (rxn02320_c0), EC 2.6.1.9
   2-Oxoglutarate + L-histidinol-phosphate <=> L-Glutamate + imidazole acetol-phosphate  (cytosol)
   Genes: BC2940 and BC1518

2. 1-(5-phospho-D-ribosyl)-ATP:diphosphate phospho-alpha-D-ribosyl-transferase (rxn00789_c0), EC 2.4.2.17
   ATP + PRPP => PPi + H+ + Phosphoribosyl-ATP  (cytosol)
   Genes: BC1405 or BC1404

3. Phosphoribosyl-ATP pyrophosphohydrolase (rxn02834_c0), EC 3.6.1.31
   H2O + Phosphoribosyl-ATP => PPi + 2 H+ + Phosphoribosyl-AMP  (cytosol)
   Genes: BC1411 and BC1412

4. 1-(5-phospho-D-ribosyl)-AMP 1,6-hydrolase (rxn02835_c0), EC 3.5.4.19
   H2O + Phosphoribosyl-AMP <=> phosphoribosylformiminoaicar-phosphate  (cytosol)
   Genes: BC1412 and BC1411

5. N-(5'-Phospho-D-ribosylformimino)-5-amino-1- (5''-phospho-D-ribosyl)-4-imidazolecarboxamide ketol-isomerase (rxn03175_c0), EC 5.3.1.16
   H+ + phosphoribosylformiminoaicar-phosphate <=> phosphoribulosylformimino-AICAR-phosphate  (cytosol)
   Genes: BC1409

6. Imidazole-glycerol-3-phosphate synthase (rxn03135_c0), EC 2.4.2.-, 4.1.3.-, 4.3.2.10
   L-Glutamine + phosphoribulosylformimino-AICAR-phosphate => L-Glutamate + 2 H+ + D-erythro-imidazol-glycerol-phosphate + AICAR  (cytosol)
   Genes: BC1408 and BC1410

7. D-erythro-1-(Imidazol-4-yl)glycerol 3-phosphate hydro-lyase (rxn02473_c0), EC 4.2.1.19
   D-erythro-imidazol-glycerol-phosphate => H2O + imidazole acetol-phosphate  (cytosol)
   Genes: BC1407

8. 4-imidazolone-5-propanoate amidohydrolase (rxn01642_c0), EC 3.5.2.7
   H2O + H+ + 4-Imidazolone-5-propanoate => N-Formimino-L-glutamate  (cytosol)
   Genes: BC3650

9. Imidazole acetaldehyde:NAD+ oxidoreductase (rxn02853_c0), EC 1.2.1.3
   H2O + NAD + Imidazole acetaldehyde => NADH + 2 H+ + 4-Imidazoleacetate  (cytosol)
   Genes: BC3555 and BC1285

10. 4,5-Dihydro-4-oxo-5-imidazolepropanoate hydro-lyase (rxn02085_c0), EC 4.2.1.49
   H+ + 4-Imidazolone-5-propanoate <=> H2O + Urocanate  (cytosol)
   Genes: BC3651

11. L-Histidinol-phosphate phosphohydrolase (rxn02160_c0), EC 3.1.3.15
   H2O + L-histidinol-phosphate => Phosphate + L-Histidinol  (cytosol)

12. L-Histidinol:NAD+ oxidoreductase (rxn02159_c0), EC 1.1.1.23
   NAD + L-Histidinol <=> NADH + H+ + L-Histidinal  (cytosol)
   Genes: BC1406

13. L-Histidinal:NAD+ oxidoreductase (rxn00863_c0), EC 1.1.1.23
   H2O + NAD + L-Histidinal => NADH + 2 H+ + L-Histidine  (cytosol)
   Genes: BC1406

14. L-histidine ammonia-lyase (urocanate-forming) (rxn00867_c0), EC 4.3.1.3
   L-Histidine => NH3 + Urocanate  (cytosol)
   Genes: BC3652

Genes: BC2940, BC1518, BC3652, BC1405, BC1404, BC1406, BC1412, BC1411, BC1409, BC3650, BC1408, BC1410, BC3555, BC1285, BC3651, BC1407